A KEGG organism pathway
Organism: Paenibacillus algicola (Prokaryotes > Bacteria > Bacilli > Paenibacillus) (part 4 of 6)
Derived from the reference map by orthology, which does not show that the pathway is active here.

## Reaction sequence 63
3) 3-(4-Hydroxyphenyl)pyruvate <=> L-Tyrosine. L-Tyrosine + 2-Oxoglutarate <=> 3-(4-Hydroxyphenyl)pyruvate + L-Glutamate (R00734, EC 2.6.1.9). Catalysed by histidinol-phosphate aminotransferase: E6C60_1860.

## Reaction sequence 64 (genes listed for only part of it)
1) L-Glutamate <=> 4-Aminobutanoate. Reaction R00261. No gene is listed for this step.
2) 4-Aminobutanoate <=> Succinate semialdehyde. 4-Aminobutanoate + 2-Oxoglutarate <=> Succinate semialdehyde + L-Glutamate (R01648, EC 2.6.1.19). Catalysed by 4-aminobutyrate aminotransferase / (S)-3-amino-2-methylpropionate transaminase / 5-aminovalerate transaminase: E6C60_0389.
3) Succinate semialdehyde <=> Succinate. Succinate semialdehyde + NAD+ + H2O <=> Succinate + NADH + H+ (R00713, EC 1.2.1.16). Catalysed by succinate-semialdehyde dehydrogenase / glutarate-semialdehyde dehydrogenase: E6C60_0205, E6C60_2642. Alternatively: Succinate semialdehyde + NADP+ + H2O <=> Succinate + NADPH + H+ (R00714, EC 1.2.1.16, 1.2.1.79). Catalysed by succinate-semialdehyde dehydrogenase / glutarate-semialdehyde dehydrogenase: E6C60_0205, E6C60_2642.

## Reaction sequence 65 (genes listed for only part of it)
1) Tetrahydrofolate <=> 5,10-Methylenetetrahydrofolate. 5,10-Methylenetetrahydrofolate + Glycine + H2O <=> Tetrahydrofolate + L-Serine (R00945, EC 2.1.2.1). Catalysed by glycine hydroxymethyltransferase: E6C60_3912.
2) 5,10-Methylenetetrahydrofolate <=> 5,10-Methenyltetrahydrofolate. 5,10-Methylenetetrahydrofolate + NADP+ <=> 5,10-Methenyltetrahydrofolate + NADPH (R01220, EC 1.5.1.5). Catalysed by methylenetetrahydrofolate dehydrogenase (NADP+) / methenyltetrahydrofolate cyclohydrolase: E6C60_1756.
3) 5,10-Methenyltetrahydrofolate <=> 10-Formyltetrahydrofolate. 5,10-Methenyltetrahydrofolate + H2O <=> 10-Formyltetrahydrofolate + H+ (R01655, EC 3.5.4.9). Catalysed by methylenetetrahydrofolate dehydrogenase (NADP+) / methenyltetrahydrofolate cyclohydrolase: E6C60_1756.
4) 10-Formyltetrahydrofolate <=> Tetrahydrofolate. Reaction R00943. No gene is listed for this step.

## Reaction sequence 66 (genes listed for only part of it)
1) Pyruvate <=> (R)-2-Methylmalate. Reaction R07399. No gene is listed for this step.
2) (R)-2-Methylmalate <=> 2-Methylmaleate. (R)-2-Methylmalate <=> 2-Methylmaleate + H2O (R03896, EC 4.2.1.35). Catalysed by 3-isopropylmalate/(R)-2-methylmalate dehydratase large subunit: E6C60_1911; 3-isopropylmalate/(R)-2-methylmalate dehydratase small subunit: E6C60_1912.
3) 2-Methylmaleate <=> D-erythro-3-Methylmalate. 2-Methylmaleate + H2O <=> D-erythro-3-Methylmalate (R03898, EC 4.2.1.35). Catalysed by 3-isopropylmalate/(R)-2-methylmalate dehydratase large subunit: E6C60_1911; 3-isopropylmalate/(R)-2-methylmalate dehydratase small subunit: E6C60_1912.
4) D-erythro-3-Methylmalate <=> 2-Oxobutanoate. 2-Oxobutanoate + CO2 + NADH + H+ <=> D-erythro-3-Methylmalate + NAD+ (R00994, EC 1.1.1.85). Catalysed by 3-isopropylmalate dehydrogenase: E6C60_1016, E6C60_3202.

## Reaction sequence 67 (genes listed for only part of it)
1) 5-(2-Hydroxyethyl)-4-methylthiazole <=> 4-Methyl-5-(2-phosphooxyethyl)thiazole. Reaction R04448. No gene is listed for this step.
2) New starting compound: 4-Amino-5-hydroxymethyl-2-methylpyrimidine <=> 4-Amino-2-methyl-5-(phosphooxymethyl)pyrimidine. ATP + 4-Amino-5-hydroxymethyl-2-methylpyrimidine <=> ADP + 4-Amino-2-methyl-5-(phosphooxymethyl)pyrimidine (R03471, EC 2.7.1.49). Catalysed by hydroxymethylpyrimidine/phosphomethylpyrimidine kinase: E6C60_0999.
3) 4-Amino-2-methyl-5-(phosphooxymethyl)pyrimidine <=> 4-Amino-5-hydroxymethyl-2-methylpyrimidine diphosphate. Reaction R04509 (E6C60_0999), as in step 7 of reaction sequence 58.
4) 4-Amino-5-hydroxymethyl-2-methylpyrimidine diphosphate + 4-Methyl-5-(2-phosphooxyethyl)thiazole <=> Thiamin monophosphate. 4-Amino-5-hydroxymethyl-2-methylpyrimidine diphosphate + 4-Methyl-5-(2-phosphooxyethyl)thiazole <=> Diphosphate + Thiamin monophosphate (R03223, EC 2.5.1.3). Catalysed by thiamine-phosphate pyrophosphorylase: E6C60_4099.

## Reaction sequence 68
1) Starch <=> D-Glucose 1-phosphate. Starch + Orthophosphate <=> Amylose + D-Glucose 1-phosphate (R02111, EC 2.4.1.1). Catalysed by glycogen phosphorylase: E6C60_1218; pullulanase: E6C60_1369.
2) D-Glucose 1-phosphate <=> D-Glucose 6-phosphate (R08639, EC 5.4.2.2). Catalysed by phosphoglucomutase: E6C60_3887.

## Reaction sequence 69 (genes listed for only part of it)
1) UDP-glucose <=> UDP-glucuronate. UDP-glucose + H2O + 2 NAD+ <=> UDP-glucuronate + 2 NADH + 2 H+ (R00286, EC 1.1.1.22). Catalysed by UDPglucose 6-dehydrogenase: E6C60_1126, E6C60_2342, E6C60_3362.
2) UDP-glucuronate <=> UDP-D-xylose. UDP-glucuronate <=> UDP-D-xylose + CO2 (R01384, EC 4.1.1.35). Catalysed by UDP-glucuronate decarboxylase: E6C60_1125.
3) UDP-D-xylose <=> UDP-L-arabinose. Reaction R01473. No gene is listed for this step.

## Further reactions
- Propenoyl-CoA <=> Propanoyl-CoA. Propanoyl-CoA + NADP+ <=> Propenoyl-CoA + NADPH + H+ (R00919, EC 1.3.1.-). Catalysed by acrylyl-CoA reductase (NADPH): E6C60_2413.
- 2-Hydroxymuconate <=> gamma-Oxalocrotonate (R03966, EC 5.3.2.6). Catalysed by 4-oxalocrotonate tautomerase: E6C60_2667.
- 4-Hydroxy-2-oxopentanoate <=> Pyruvate + Acetaldehyde. Acetaldehyde + Pyruvate <=> 4-Hydroxy-2-oxopentanoate (R00750, EC 4.1.3.39). Catalysed by 4-hydroxy 2-oxovalerate aldolase: E6C60_3197.
- 2-Hydroxy-5-methyl-cis,cis-muconate <=> 2-Oxo-5-methyl-cis-muconate (R05389, EC 5.3.2.6). Catalysed by 4-oxalocrotonate tautomerase: E6C60_2667.
- Phosphoenolpyruvate <=> Oxaloacetate. Orthophosphate + Oxaloacetate <=> H2O + Phosphoenolpyruvate + CO2 (R00345, EC 4.1.1.31). Catalysed by phosphoenolpyruvate carboxylase: E6C60_3691.
- 2-Oxoglutarate <=> L-Glutamate. L-Glutamate + NADP+ + H2O <=> 2-Oxoglutarate + Ammonia + NADPH + H+ (R00248, EC 1.4.1.13, 1.4.1.4). Catalysed by glutamate dehydrogenase (NADP+): E6C60_3997; glutamate synthase (NADPH) large chain: E6C60_3387; glutamate synthase (NADPH) small chain: E6C60_2077.
- trans-Anhydromevalonate 5-phosphate <=> Isopentenyl phosphate. trans-Anhydromevalonate 5-phosphate <=> Isopentenyl phosphate + CO2 (R12895, EC 4.1.1.126). Catalysed by flavin prenyltransferase: E6C60_1846.
- 5-Aminopentanoate <=> 5-Oxopentanoate. 5-Aminopentanoate + 2-Oxoglutarate <=> 5-Oxopentanoate + L-Glutamate (R02274, EC 2.6.1.48). Catalysed by 4-aminobutyrate aminotransferase / (S)-3-amino-2-methylpropionate transaminase / 5-aminovalerate transaminase: E6C60_0389.
- 5-Oxopentanoate <=> Glutarate. 5-Oxopentanoate + NAD+ + H2O <=> Glutarate + NADH + H+ (R02401, EC 1.2.1.20). Catalysed by succinate-semialdehyde dehydrogenase / glutarate-semialdehyde dehydrogenase: E6C60_0205, E6C60_2642.
- L-2-Aminoadipate <=> 2-Oxoadipate. L-2-Aminoadipate + 2-Oxoglutarate <=> 2-Oxoadipate + L-Glutamate (R01939, EC 2.6.1.39). Catalysed by 2-aminoadipate transaminase: E6C60_3128.
- 2-Phosphoglycolate <=> Glycolate. 2-Phosphoglycolate + H2O <=> Glycolate + Orthophosphate (R01334, EC 3.1.3.18). Catalysed by phosphoglycolate phosphatase: E6C60_1347, E6C60_1353, E6C60_1944, E6C60_2881.
- Glycolate + Oxygen <=> Glyoxylate + Hydrogen peroxide (R00475, EC 1.1.3.15). Catalysed by glycolate dehydrogenase FAD-linked subunit: E6C60_0216; glycolate dehydrogenase iron-sulfur subunit: E6C60_0217.
- Glyoxylate + L-Glutamate <=> 2-Oxoglutarate + Glycine. Glycine + 2-Oxoglutarate <=> Glyoxylate + L-Glutamate (R00372, EC 2.6.1.-). Catalysed by 2-aminoadipate transaminase: E6C60_3128.
- Glyoxylate <=> Glycine. L-Alanine + Glyoxylate <=> Pyruvate + Glycine (R00369, EC 2.6.1.-). Catalysed by 2-aminoadipate transaminase: E6C60_3128.
- Glycine <=> Ammonia. Glycine + Tetrahydrofolate + NAD+ <=> 5,10-Methylenetetrahydrofolate + Ammonia + CO2 + NADH + H+ (R01221, EC 1.4.1.27). Catalysed by dihydrolipoyl dehydrogenase: E6C60_1770, E6C60_2074.
- Uridine <=> alpha-D-Ribose 1-phosphate. Uridine + Orthophosphate <=> Uracil + alpha-D-Ribose 1-phosphate (R01876, EC 2.4.2.2, 2.4.2.3). Catalysed by pyrimidine-nucleoside phosphorylase: E6C60_3599; uridine phosphorylase: E6C60_1041; purine/pyrimidine-nucleoside phosphorylase: E6C60_3252.
- Guanosine <=> alpha-D-Ribose 1-phosphate. Guanosine + Orthophosphate <=> Guanine + alpha-D-Ribose 1-phosphate (R02147, EC 2.4.2.1). Catalysed by purine-nucleoside phosphorylase: E6C60_1785; purine-nucleoside phosphorylase: E6C60_3600; purine-nucleoside/S-methyl-5'-thioadenosine phosphorylase / adenosine deaminase: E6C60_1534; purine/pyrimidine-nucleoside phosphorylase: E6C60_3252.
- Demethylmenaquinol <=> Menaquinol. Demethylmenaquinol + S-Adenosyl-L-methionine <=> Menaquinol + S-Adenosyl-L-homocysteine (R09736, EC 2.1.1.163). Catalysed by demethylmenaquinone methyltransferase / 2-methoxy-6-polyprenyl-1,4-benzoquinol methylase: E6C60_1844.
- 4-Hydroxybenzoate + all-trans-Polyprenyl diphosphate <=> 4-Hydroxy-3-polyprenylbenzoate. all-trans-Polyprenyl diphosphate + 4-Hydroxybenzoate <=> 4-Hydroxy-3-polyprenylbenzoate + Diphosphate (R05000, EC 2.5.1.39). Catalysed by 4-hydroxybenzoate polyprenyltransferase: E6C60_1845.
- 4-Hydroxy-3-polyprenylbenzoate <=> 2-Polyprenylphenol. 2-Polyprenylphenol + CO2 <=> 4-Hydroxy-3-polyprenylbenzoate (R04985, EC 4.1.1.98). Catalysed by 4-hydroxy-3-polyprenylbenzoate decarboxylase: E6C60_2136; flavin prenyltransferase: E6C60_1846.
- 2-Methoxy-6-all-trans-polyprenyl-1,4-benzoquinol <=> 5-Methoxy-2-methyl-3-(all-trans-polyprenyl)benzene-1,4-diol. S-Adenosyl-L-methionine + 2-Methoxy-6-all-trans-polyprenyl-1,4-benzoquinol <=> S-Adenosyl-L-homocysteine + 5-Methoxy-2-methyl-3-(all-trans-polyprenyl)benzene-1,4-diol (R09737, EC 2.1.1.201). Catalysed by demethylmenaquinone methyltransferase / 2-methoxy-6-polyprenyl-1,4-benzoquinol methylase: E6C60_1844.
- D-Xylulose <=> D-Xylulose 5-phosphate. ATP + D-Xylulose <=> ADP + D-Xylulose 5-phosphate (R01639, EC 2.7.1.17). Catalysed by xylulokinase: E6C60_3567.
- N-Succinyl-2-L-amino-6-oxoheptanedioate <=> N-Succinyl-LL-2,6-diaminoheptanedioate. N-Succinyl-LL-2,6-diaminoheptanedioate + 2-Oxoglutarate <=> N-Succinyl-2-L-amino-6-oxoheptanedioate + L-Glutamate (R04475, EC 2.6.1.17). Catalysed by acetylornithine/N-succinyldiaminopimelate aminotransferase: E6C60_3840.
- Cob(II)yrinate a,c diamide <=> Adenosyl cobyrinate a,c diamide. 2 ATP + 2 Cob(II)yrinate a,c diamide + [Reduced NADPH---hemoprotein reductase] <=> 2 Triphosphate + 2 Adenosyl cobyrinate a,c diamide + [Oxidized NADPH---hemoprotein reductase] (R12184, EC 2.5.1.17). Catalysed by cob(I)alamin adenosyltransferase: E6C60_3175.
- (3S)-3-Hydroxyadipyl-CoA <=> 3-Oxoadipyl-CoA. (3S)-3-Hydroxyadipyl-CoA + NAD+ <=> 3-Oxoadipyl-CoA + NADH + H+ (R06941, EC 1.1.1.157). Catalysed by 3-hydroxybutyryl-CoA dehydrogenase: E6C60_1894.
- L-Leucine <=> 4-Methyl-2-oxopentanoate. L-Leucine + 2-Oxoglutarate <=> 4-Methyl-2-oxopentanoate + L-Glutamate (R01090, EC 2.6.1.42). Catalysed by branched-chain amino acid aminotransferase: E6C60_2270.
- 4-Methyl-2-oxopentanoate + Thiamin diphosphate <=> 3-Methyl-1-hydroxybutyl-ThPP + CO2 (R07601, EC 1.2.4.4). Catalysed by 2-oxoisovalerate dehydrogenase E1 component subunit alpha: E6C60_1771; 2-oxoisovalerate dehydrogenase E1 component subunit beta: E6C60_1772.
- 3-Methyl-1-hydroxybutyl-ThPP + Enzyme N6-(lipoyl)lysine <=> [Dihydrolipoyllysine-residue (2-methylpropanoyl)transferase] S-(3-methylbutanoyl)dihydrolipoyllysine + Thiamin diphosphate (R07602, EC 1.2.4.4). Catalysed by 2-oxoisovalerate dehydrogenase E1 component subunit alpha: E6C60_1771; 2-oxoisovalerate dehydrogenase E1 component subunit beta: E6C60_1772.
- [Dihydrolipoyllysine-residue (2-methylpropanoyl)transferase] S-(3-methylbutanoyl)dihydrolipoyllysine <=> 3-Methylbutanoyl-CoA + Enzyme N6-(dihydrolipoyl)lysine. 3-Methylbutanoyl-CoA + Enzyme N6-(dihydrolipoyl)lysine <=> CoA + [Dihydrolipoyllysine-residue (2-methylpropanoyl)transferase] S-(3-methylbutanoyl)dihydrolipoyllysine (R04097, EC 2.3.1.168). Catalysed by 2-oxoisovalerate dehydrogenase E2 component (dihydrolipoyl transacylase): E6C60_1773.
- Anthraniloyl-CoA <=> 2-Methylquinolin-4-ol. Anthraniloyl-CoA + 2 Malonyl-CoA <=> 2-Methylquinolin-4-ol + 3 CO2 + 3 CoA (R12049, EC 2.3.1.-). Catalysed by acyl carrier protein: E6C60_2548.
- Indoleglycerol phosphate <=> Indole. Indoleglycerol phosphate <=> Indole + D-Glyceraldehyde 3-phosphate (R02340, EC 4.2.1.20). Catalysed by tryptophan synthase alpha chain: E6C60_1859; tryptophan synthase beta chain: E6C60_1858.
- L-2-Amino-6-oxoheptanedioate <=> meso-2,6-Diaminoheptanedioate. meso-2,6-Diaminoheptanedioate + NADP+ + H2O <=> L-2-Amino-6-oxoheptanedioate + Ammonia + NADPH + H+ (R02755, EC 1.4.1.16). Catalysed by diaminopimelate dehydrogenase: E6C60_2624.
- Acetate <=> Acetyl-CoA. ATP + Acetate + CoA <=> AMP + Diphosphate + Acetyl-CoA (R00235, EC 6.2.1.1). Catalysed by acetyl-CoA synthetase: E6C60_1618.
- 5,10-Methylenetetrahydrofolate <=> 5-Methyltetrahydrofolate. 5-Methyltetrahydrofolate + NAD+ <=> 5,10-Methylenetetrahydrofolate + NADH + H+ (R07168, EC 1.5.1.54). Catalysed by methionine synthase / methylenetetrahydrofolate reductase (NADH): E6C60_1641.
- 2-Oxo-3-hydroxy-4-phosphobutanoate <=> O-Phospho-4-hydroxy-L-threonine. O-Phospho-4-hydroxy-L-threonine + 2-Oxoglutarate <=> 2-Oxo-3-hydroxy-4-phosphobutanoate + L-Glutamate (R05085, EC 2.6.1.52). Catalysed by phosphoserine aminotransferase: E6C60_3143.
- O-Phospho-L-serine <=> N-[(2S)-2-Amino-2-carboxyethyl]-L-glutamate. O-Phospho-L-serine + L-Glutamate <=> N-[(2S)-2-Amino-2-carboxyethyl]-L-glutamate + Orthophosphate (R11705, EC 2.5.1.140). Catalysed by N-(2-amino-2-carboxyethyl)-L-glutamate synthase: E6C60_3193.
- Adenosine <=> Inosine. Adenosine + H2O <=> Inosine + Ammonia (R01560, EC 3.5.4.4). Catalysed by purine-nucleoside/S-methyl-5'-thioadenosine phosphorylase / adenosine deaminase: E6C60_1534.
- Inosine <=> Hypoxanthine. Inosine + Orthophosphate <=> Hypoxanthine + alpha-D-Ribose 1-phosphate (R01863, EC 2.4.2.1). Catalysed by purine-nucleoside phosphorylase: E6C60_1785; purine-nucleoside phosphorylase: E6C60_3600; purine-nucleoside/S-methyl-5'-thioadenosine phosphorylase / adenosine deaminase: E6C60_1534; purine/pyrimidine-nucleoside phosphorylase: E6C60_3252.
- Thiamin monophosphate <=> Thiamine. Thiamin monophosphate + H2O <=> Thiamine + Orthophosphate (R02135, EC 3.1.3.100). Catalysed by ribosome biogenesis GTPase / thiamine phosphate phosphatase: E6C60_1656.
- Thiamine <=> Thiamin diphosphate. ATP + Thiamine <=> AMP + Thiamin diphosphate (R00619, EC 2.7.6.2). Catalysed by thiamine pyrophosphokinase: E6C60_2066.
- UDP-N-acetyl-alpha-D-glucosamine <=> UDP-2-acetamido-2,6-dideoxy-beta-L-arabino-hexos-4-ulose. UDP-N-acetyl-alpha-D-glucosamine <=> UDP-2-acetamido-2,6-dideoxy-beta-L-arabino-hexos-4-ulose + H2O (R09697, EC 4.2.1.115). Catalysed by UDP-N-acetylglucosamine 4,6-dehydratase: E6C60_1192.
- Dethiobiotin <=> Biotin. Dethiobiotin + Sulfur donor + 2 S-Adenosyl-L-methionine + 2 e- + 2 H+ <=> Biotin + 2 L-Methionine + 2 5'-Deoxyadenosine (R01078, EC 2.8.1.6). Catalysed by biotin synthase: E6C60_2146.
- L-Threonine <=> 2-Oxobutanoate. L-Threonine <=> 2-Oxobutanoate + Ammonia (R00996, EC 4.3.1.19). Catalysed by threonine dehydratase: E6C60_0726.
- S-Adenosyl-L-homocysteine <=> S-Ribosyl-L-homocysteine. S-Adenosyl-L-homocysteine + H2O <=> S-Ribosyl-L-homocysteine + Adenine (R00194, EC 3.2.2.9). Catalysed by adenosylhomocysteine nucleosidase: E6C60_1616.
- 7,8-Dihydroneopterin 3'-triphosphate <=> 6-Pyruvoyltetrahydropterin. 7,8-Dihydroneopterin 3'-triphosphate <=> 6-Pyruvoyltetrahydropterin + Triphosphate (R04286, EC 4.2.3.12). Catalysed by 6-pyruvoyltetrahydropterin/6-carboxytetrahydropterin synthase: E6C60_1171.
- Ammonia <=> L-Glutamine. ATP + L-Glutamate + Ammonia <=> ADP + Orthophosphate + L-Glutamine (R00253, EC 6.3.1.2). Catalysed by glutamine synthetase: E6C60_1981, E6C60_3144.
- (2R)-3-Sulfolactate <=> 3-Sulfopyruvate. (2R)-3-Sulfolactate + NAD+ <=> 3-Sulfopyruvate + NADH + H+ (R07136, EC 1.1.1.37). Catalysed by malate dehydrogenase: E6C60_2852.
- O-Phospho-L-homoserine <=> L-Threonine. O-Phospho-L-homoserine + H2O <=> L-Threonine + Orthophosphate (R01466, EC 4.2.3.1). Catalysed by threonine synthase: E6C60_1275.
- L-Xylulose 5-phosphate <=> L-Ribulose 5-phosphate. L-Ribulose 5-phosphate <=> L-Xylulose 5-phosphate (R03244, EC 5.1.3.22). Catalysed by L-ribulose-5-phosphate 3-epimerase: E6C60_2815.
- L-Ribulose 5-phosphate <=> D-Xylulose 5-phosphate (R05850, EC 5.1.3.4). Catalysed by L-ribulose-5-phosphate 4-epimerase: E6C60_1376.
- (Z)-3-Ureidoacrylate peracid <=> (Z)-3-Peroxyaminoacrylate. (Z)-3-Ureidoacrylate peracid + H2O <=> (Z)-3-Peroxyaminoacrylate + Carbamate (R09947, EC 3.5.1.110). Catalysed by ureidoacrylate peracid hydrolase: E6C60_1141.
- L-Serine <=> Pyruvate. L-Serine <=> Pyruvate + Ammonia (R00220, EC 4.3.1.17, 4.3.1.19). Catalysed by L-serine dehydratase: E6C60_0404, E6C60_0405; threonine dehydratase: E6C60_0726.
- L-2,3-Diaminopropanoate <=> N3-Fumaroyl-L-2,3-diaminopropanoate. ATP + Fumarate + L-2,3-Diaminopropanoate <=> AMP + Diphosphate + N3-Fumaroyl-L-2,3-diaminopropanoate (R10940, EC 6.3.2.46). Catalysed by fumarate---(S)-2,3-diaminopropanoate ligase: E6C60_3194.
- CDP-3,6-dideoxy-D-glucose <=> CDP-3,6-dideoxy-D-mannose (R04266, EC 5.1.3.10). Catalysed by CDP-paratose 2-epimerase: E6C60_1121.
- UDP-N-acetyl-alpha-D-glucosamine <=> UDP-N-acetyl-2-amino-2-deoxy-D-glucuronate. UDP-N-acetyl-alpha-D-glucosamine + 2 NAD+ + H2O <=> UDP-N-acetyl-2-amino-2-deoxy-D-glucuronate + 2 NADH + 2 H+ (R00421, EC 1.1.1.136). Catalysed by UDP-N-acetyl-D-glucosamine dehydrogenase: E6C60_1701.
- Decaprenol phosphate + UDP-N-acetyl-D-glucosamine <=> GlcNAc-pyrophosphoryldecaprenol. UDP-N-acetyl-D-glucosamine + Decaprenol phosphate <=> UMP + GlcNAc-pyrophosphoryldecaprenol (R12075, EC 2.7.8.35). Catalysed by UDP-GlcNAc:undecaprenyl-phosphate/decaprenyl-phosphate GlcNAc-1-phosphate transferase: E6C60_3883.
- S-Adenosyl-L-homocysteine <=> L-Homocysteine. S-Adenosyl-L-homocysteine + H2O <=> Adenosine + L-Homocysteine (R00192, EC 3.13.2.1). Catalysed by adenosylhomocysteinase: E6C60_1512.
- 1D-myo-Inositol 3-phosphate <=> myo-Inositol. 1D-myo-Inositol 3-phosphate + H2O <=> myo-Inositol + Orthophosphate (R01187, EC 3.1.3.25). Catalysed by myo-inositol-1(or 4)-monophosphatase: E6C60_0647.
- Sulfate <=> Adenylyl sulfate. ATP + Sulfate <=> Diphosphate + Adenylyl sulfate (R00529, EC 2.7.7.4). Catalysed by sulfate adenylyltransferase: E6C60_3702.
- 3'-Phosphoadenylyl sulfate <=> Sulfite. Thioredoxin + 3'-Phosphoadenylyl sulfate <=> Thioredoxin disulfide + Sulfite + Adenosine 3',5'-bisphosphate (R02021, EC 1.8.4.8). Catalysed by phosphoadenosine phosphosulfate reductase: E6C60_3703.
- Dihydrolipoylprotein <=> Lipoylprotein. Dihydrolipoylprotein + NAD+ <=> Lipoylprotein + NADH + H+ (R03815, EC 1.8.1.4). Catalysed by dihydrolipoyl dehydrogenase: E6C60_1770, E6C60_2074.
- 1-Acyl-sn-glycerol 3-phosphate <=> Phosphatidate. Phosphatidate + CoA <=> 1-Acyl-sn-glycerol 3-phosphate + Acyl-CoA (R02241, EC 2.3.1.51). Catalysed by 1-acyl-sn-glycerol-3-phosphate acyltransferase: E6C60_1828.
- (S)-1-Pyrroline-5-carboxylate <=> L-Proline. L-Proline + NAD+ <=> (S)-1-Pyrroline-5-carboxylate + NADH + H+ (R01248, EC 1.5.1.2). Catalysed by pyrroline-5-carboxylate reductase: E6C60_1903.
- 1,6-Anhydro-N-acetyl-beta-muramate <=> N-Acetylmuramic acid 6-phosphate. ATP + 1,6-Anhydro-N-acetyl-beta-muramate + H2O <=> ADP + N-Acetylmuramic acid 6-phosphate (R12755, EC 2.7.1.170). Catalysed by anhydro-N-acetylmuramic acid kinase: E6C60_0223.
- alpha-D-Glucose 6-phosphate <=> D-Glucose 1-phosphate. D-Glucose 1-phosphate <=> alpha-D-Glucose 6-phosphate (R00959, EC 5.4.2.2). Catalysed by phosphoglucomutase: E6C60_3887.
- Dihydrolipoylprotein <=> Enzyme N6-(dihydrolipoyl)lysine. Dihydrolipoylprotein + Lipoyl-carrier protein E2 <=> Glycine cleavage system H + Enzyme N6-(dihydrolipoyl)lysine (R12432, EC 2.3.1.204). Catalysed by lipoyl-[GcvH]:protein N-lipoyltransferase: E6C60_4002.
- L-Arogenate <=> L-Phenylalanine. L-Arogenate <=> L-Phenylalanine + H2O + CO2 (R00691, EC 4.2.1.51). Catalysed by prephenate dehydratase: E6C60_1277.
- Nitrite <=> Ammonia. Ammonia + 2 H2O + 6 Oxidized ferredoxin <=> Nitrite + 6 Reduced ferredoxin + 6 H+ (R00790, EC 1.7.7.1). Catalysed by ferredoxin-nitrite reductase: E6C60_3810.
- UDP-N-acetyl-alpha-D-glucosamine <=> UDP-N-acetyl-D-mannosamine (R00420, EC 5.1.3.14). Catalysed by UDP-N-acetylglucosamine 2-epimerase (non-hydrolysing): E6C60_1191, E6C60_3910.
- D-Ribose 5-phosphate <=> 5-Phospho-alpha-D-ribose 1-diphosphate. ATP + D-Ribose 5-phosphate <=> AMP + 5-Phospho-alpha-D-ribose 1-diphosphate (R01049, EC 2.7.6.1). Catalysed by ribose-phosphate pyrophosphokinase: E6C60_0039, E6C60_0155.
- D-Ribose 5-phosphate + D-Glyceraldehyde 3-phosphate + L-Glutamine <=> Pyridoxal phosphate. D-Ribose 5-phosphate + D-Glyceraldehyde 3-phosphate + L-Glutamine <=> Pyridoxal phosphate + L-Glutamate + 3 H2O + Orthophosphate (R10089, EC 4.3.3.6). Catalysed by pyridoxal 5'-phosphate synthase pdxS subunit: E6C60_0084; pyridoxal 5'-phosphate synthase pdxT subunit: E6C60_0085.
- 2-Oxoadipate <=> Glutaryl-CoA. 2-Oxoadipate + CoA + NAD+ <=> Glutaryl-CoA + CO2 + NADH + H+ (R01933, EC 1.2.1.-). Catalysed by dihydrolipoyl dehydrogenase: E6C60_1770, E6C60_2074; 2-oxoglutarate dehydrogenase E2 component (dihydrolipoamide succinyltransferase): E6C60_2369.
- Malonyl-[acyl-carrier protein] + Hexadecanoyl-[acp] <=> 3-Oxostearoyl-[acp]. Hexadecanoyl-[acp] + Malonyl-[acyl-carrier protein] <=> 3-Oxostearoyl-[acp] + Acyl-carrier protein + CO2 (R07762, EC 2.3.1.179). Catalysed by 3-oxoacyl-[acyl-carrier-protein] synthase II: E6C60_2547.
- 3-Oxostearoyl-[acp] <=> (3R)-3-Hydroxyoctadecanoyl-[acyl-carrier protein]. 3-Oxostearoyl-[acp] + NADPH + H+ <=> (3R)-3-Hydroxyoctadecanoyl-[acyl-carrier protein] + NADP+ (R07763, EC 1.1.1.100). Catalysed by 3-oxoacyl-[acyl-carrier protein] reductase: E6C60_2252, E6C60_2436, E6C60_2549, E6C60_2661, E6C60_3457.
- (3R)-3-Hydroxyoctadecanoyl-[acyl-carrier protein] <=> (2E)-Octadecenoyl-[acp]. (3R)-3-Hydroxyoctadecanoyl-[acyl-carrier protein] <=> (2E)-Octadecenoyl-[acp] + H2O (R07764, EC 2.3.1.-, 4.2.1.-). Catalysed by 3-hydroxyacyl-[acyl-carrier-protein] dehydratase: E6C60_3888.
- Octanoic acid <=> [Lipoyl-carrier protein E2]-N6-octanoyl-L-lysine. ATP + Octanoic acid + Lipoyl-carrier protein E2 <=> [Lipoyl-carrier protein E2]-N6-octanoyl-L-lysine + AMP + Diphosphate (R12429, EC 6.3.1.20). Catalysed by lipoate---protein ligase: E6C60_3238.
- Retinol <=> Retinal. Retinol + NAD+ <=> Retinal + NADH + H+ (R02124, EC 1.1.1.1). Catalysed by S-(hydroxymethyl)glutathione dehydrogenase / alcohol dehydrogenase: E6C60_2285.
- CoA <=> Acyl-carrier protein. CoA + Apo-[acyl-carrier protein] <=> Adenosine 3',5'-bisphosphate + Acyl-carrier protein (R01625, EC 2.7.8.7, 2.7.8.-). Catalysed by holo-[acyl-carrier protein] synthase: E6C60_0626; 4'-phosphopantetheinyl transferase: E6C60_3619.
- Acetoacetyl-CoA <=> (S)-3-Hydroxybutanoyl-CoA. (S)-3-Hydroxybutanoyl-CoA + NADP+ <=> Acetoacetyl-CoA + NADPH + H+ (R01976, EC 1.1.1.157). Catalysed by 3-hydroxybutyryl-CoA dehydrogenase: E6C60_1894.
- Crotonoyl-CoA <=> Butanoyl-CoA. Butanoyl-CoA + NAD+ <=> Crotonoyl-CoA + NADH + H+ (R01171, EC 1.3.1.44). Catalysed by enoyl-[acyl-carrier protein] reductase / trans-2-enoyl-CoA reductase (NAD+): E6C60_2999.
- 3-Oxopropanoate <=> beta-Alanine. beta-Alanine + 2-Oxoglutarate <=> 3-Oxopropanoate + L-Glutamate (R00908, EC 2.6.1.19). Catalysed by 4-aminobutyrate aminotransferase / (S)-3-amino-2-methylpropionate transaminase / 5-aminovalerate transaminase: E6C60_0389.
- Propanoyl-CoA <=> Propanoyl phosphate. Propanoyl-CoA + Orthophosphate <=> Propanoyl phosphate + CoA (R00921, EC 2.3.1.8). Catalysed by putative phosphotransacetylase: E6C60_2420.
- Propanoyl-CoA <=> Enzyme N6-(S-propyldihydrolipoyl)lysine. Propanoyl-CoA + Enzyme N6-(dihydrolipoyl)lysine <=> CoA + Enzyme N6-(S-propyldihydrolipoyl)lysine (R10998, EC 2.3.1.168). Catalysed by 2-oxoisovalerate dehydrogenase E2 component (dihydrolipoyl transacylase): E6C60_1773.
- Fumarate <=> L-Aspartate. L-Aspartate <=> Fumarate + Ammonia (R00490, EC 4.3.1.1). Catalysed by aspartate ammonia-lyase: E6C60_0378.
- L-Glutamate <=> L-Glutamine. L-Glutamine + H2O <=> L-Glutamate + Ammonia (R00256, EC 3.5.1.2, 6.3.5.5). Catalysed by carbamoyl-phosphate synthase large subunit: E6C60_1550; carbamoyl-phosphate synthase small subunit: E6C60_1549; phosphoribosylformylglycinamidine synthase subunit PurQ / glutaminase: E6C60_0709.
- 2-Oxoglutaramate <=> 2-Oxoglutarate. 2-Oxoglutaramate + H2O <=> 2-Oxoglutarate + Ammonia (R00269, EC 3.5.1.3). Catalysed by omega-amidase: E6C60_1907.
- L-Glutamate <=> D-Glutamate (R00260, EC 5.1.1.3). Catalysed by glutamate racemase: E6C60_2804.
- 2-Oxoglutarate <=> L-Glutamate. 2 L-Glutamate + NADP+ <=> L-Glutamine + 2-Oxoglutarate + NADPH + H+ (R00114, EC 1.4.1.13). Catalysed by glutamate synthase (NADPH) large chain: E6C60_3387; glutamate synthase (NADPH) small chain: E6C60_2077.
- Glyoxylate <=> Glycolate. Glycolate + Acceptor <=> Glyoxylate + Reduced acceptor (R00476, EC 1.1.99.14). Catalysed by glycolate dehydrogenase FAD-linked subunit: E6C60_0216; glycolate dehydrogenase iron-sulfur subunit: E6C60_0217.
- Glycolaldehyde <=> Glycolate. Glycolaldehyde + NAD+ + H2O <=> Glycolate + NADH + H+ (R01333, EC 1.2.1.21). Catalysed by lactaldehyde dehydrogenase / glycolaldehyde dehydrogenase: E6C60_2948.
- Pyridoxine <=> Pyridoxine phosphate. ATP + Pyridoxine <=> ADP + Pyridoxine phosphate (R01909, EC 2.7.1.35). Catalysed by pyridoxine kinase: E6C60_3594.
- L-Aspartate <=> D-Aspartate (R00491, EC 5.1.1.13). Catalysed by aspartate racemase: E6C60_1158.
- Acetate <=> Acetyl adenylate. ATP + Acetate <=> Diphosphate + Acetyl adenylate (R00316, EC 6.2.1.1). Catalysed by acetyl-CoA synthetase: E6C60_1618.
- Acetyl adenylate <=> Acetyl-CoA. Acetyl adenylate + CoA <=> AMP + Acetyl-CoA (R00236, EC 6.2.1.1). Catalysed by acetyl-CoA synthetase: E6C60_1618.
- alpha-D-Ribose 1,2-cyclic phosphate 5-phosphate <=> D-Ribose 1,5-bisphosphate. alpha-D-Ribose 1,2-cyclic phosphate 5-phosphate + H2O <=> D-Ribose 1,5-bisphosphate (R10205, EC 3.1.4.55). Catalysed by phosphoribosyl 1,2-cyclic phosphate phosphodiesterase: E6C60_3242.
- Methylglyoxal <=> Pyruvate. Methylglyoxal + NAD+ + H2O <=> Pyruvate + NADH + H+ (R00203, EC 1.2.1.22). Catalysed by lactaldehyde dehydrogenase / glycolaldehyde dehydrogenase: E6C60_2948.
- Pyruvate <=> (S)-Lactate. (S)-Lactate + NAD+ <=> Pyruvate + NADH + H+ (R00703, EC 1.1.1.27). Catalysed by L-lactate dehydrogenase: E6C60_2114.
- Pyruvate <=> L-Cysteine. L-Cysteine + H2O <=> Hydrogen sulfide + Pyruvate + Ammonia (R00782, EC 4.4.1.13). Catalysed by cysteine-S-conjugate beta-lyase: E6C60_3164; cysteine-S-conjugate beta-lyase: E6C60_1152.
- L-Cystine <=> Thiocysteine. L-Cystine + H2O <=> Pyruvate + Ammonia + Thiocysteine (R02408, EC 4.4.1.13). Catalysed by cysteine-S-conjugate beta-lyase: E6C60_3164; cysteine-S-conjugate beta-lyase: E6C60_1152.
- D-Alanine <=> D-Alanyl-D-alanine. ATP + 2 D-Alanine <=> ADP + Orthophosphate + D-Alanyl-D-alanine (R01150, EC 6.3.2.4). Catalysed by D-alanine-D-alanine ligase: E6C60_0644.
- Pyruvate <=> Mercaptopyruvate. Mercaptopyruvate + Thioredoxin <=> Hydrogen sulfide + Pyruvate + Thioredoxin disulfide (R03105, EC 2.8.1.2). Catalysed by thiosulfate/3-mercaptopyruvate sulfurtransferase: E6C60_2965.
- L-Cysteine + [Enzyme]-cysteine <=> [Enzyme]-S-sulfanylcysteine. [Enzyme]-cysteine + L-Cysteine <=> [Enzyme]-S-sulfanylcysteine + L-Alanine (R07460, EC 2.8.1.7). Catalysed by cysteine desulfurase: E6C60_1332, E6C60_1489.
- Phosphoenolpyruvate <=> Pyruvate. Nucleoside triphosphate + Pyruvate <=> NDP + Phosphoenolpyruvate (R02320, EC 2.7.1.40). Catalysed by pyruvate kinase: E6C60_2861.
- Oxaloacetate <=> L-Aspartate. L-Aspartate + H2O + Oxygen <=> Oxaloacetate + Ammonia + Hydrogen peroxide (R00357, EC 1.4.3.16). Catalysed by L-aspartate oxidase: E6C60_0061.
- 2-Oxoglutarate <=> Succinyl-CoA. 2-Oxoglutarate + CoA + NAD+ <=> Succinyl-CoA + CO2 + NADH + H+ (R08549, EC 1.2.1.105). Catalysed by 2-oxoglutarate dehydrogenase E1 component: E6C60_2370; dihydrolipoyl dehydrogenase: E6C60_1770, E6C60_2074; 2-oxoglutarate dehydrogenase E2 component (dihydrolipoamide succinyltransferase): E6C60_2369.
- D-Glutamate <=> D-Glutamine. D-Glutamine + H2O <=> D-Glutamate + Ammonia (R01579, EC 3.5.1.2). Catalysed by phosphoribosylformylglycinamidine synthase subunit PurQ / glutaminase: E6C60_0709.
- 5'-Methylthioadenosine <=> 5'-S-Methyl-5'-thioinosine. 5'-Methylthioadenosine + H2O <=> 5'-S-Methyl-5'-thioinosine + Ammonia (R09660, EC 3.5.4.31). Catalysed by 5-methylthioadenosine/S-adenosylhomocysteine deaminase: E6C60_1890.
- (S)-3-Hydroxyisobutyrate <=> (S)-Methylmalonate semialdehyde. (S)-3-Hydroxyisobutyrate + NAD+ <=> (S)-Methylmalonate semialdehyde + NADH + H+ (R05066, EC 1.1.1.31). Catalysed by 3-hydroxyisobutyrate dehydrogenase: E6C60_0990.
- (S)-Methylmalonate semialdehyde <=> L-3-Aminoisobutanoate. L-3-Aminoisobutanoate + 2-Oxoglutarate <=> (S)-Methylmalonate semialdehyde + L-Glutamate (R04188, EC 2.6.1.22). Catalysed by 4-aminobutyrate aminotransferase / (S)-3-amino-2-methylpropionate transaminase / 5-aminovalerate transaminase: E6C60_0389.
- 2-Methylpropanoyl-CoA <=> [Dihydrolipoyllysine-residue (2-methylpropanoyl)transferase] S-(2-methylpropanoyl)dihydrolipoyllysine. 2-Methylpropanoyl-CoA + Enzyme N6-(dihydrolipoyl)lysine <=> CoA + [Dihydrolipoyllysine-residue (2-methylpropanoyl)transferase] S-(2-methylpropanoyl)dihydrolipoyllysine (R02662, EC 2.3.1.168). Catalysed by 2-oxoisovalerate dehydrogenase E2 component (dihydrolipoyl transacylase): E6C60_1773.
- 2-Phenylacetamide <=> Phenylacetic acid. 2-Phenylacetamide + H2O <=> Phenylacetic acid + Ammonia (R02540, EC 3.5.1.4). Catalysed by amidase: E6C60_0299.
- Mandelonitrile <=> Prunasin. Prunasin + H2O <=> Mandelonitrile + D-Glucose (R02558, EC 3.2.1.21). Catalysed by beta-glucosidase: E6C60_0759, E6C60_1089, E6C60_2173, E6C60_2933.
- Prunasin <=> Amygdalin. Prunasin + D-Glucose <=> Amygdalin + H2O (R02985, EC 3.2.1.21). Catalysed by beta-glucosidase: E6C60_0759, E6C60_1089, E6C60_2173, E6C60_2933.
- Isoquercitrin <=> Rutin. Rutin + H2O <=> Isoquercitrin + beta-L-Rhamnose (R13063, EC 3.2.1.40). Catalysed by alpha-L-rhamnosidase: E6C60_0760, E6C60_0775, E6C60_0800.
- Quercetin <=> Isoquercitrin. Isoquercitrin + H2O <=> Quercetin + beta-D-Glucose (R13065, EC 3.2.1.21). Catalysed by beta-glucosidase: E6C60_0759, E6C60_1089, E6C60_2173, E6C60_2933.
- Itaconate <=> Itaconyl-CoA. ATP + Itaconate + CoA <=> ADP + Orthophosphate + Itaconyl-CoA (R02404, EC 6.2.1.5). Catalysed by succinyl-CoA synthetase alpha subunit: E6C60_2522; succinyl-CoA synthetase beta subunit: E6C60_2523.
- Glycerone phosphate <=> Methylglyoxal. Glycerone phosphate <=> Methylglyoxal + Orthophosphate (R01016, EC 4.2.3.3). Catalysed by methylglyoxal synthase: E6C60_1879.
- D-Ribulose 5-phosphate <=> D-Ribulose. ATP + D-Ribulose <=> ADP + D-Ribulose 5-phosphate (R01526, EC 2.7.1.16). Catalysed by L-ribulokinase: E6C60_1377.
- GTP <=> Guanosine 3'-diphosphate 5'-triphosphate. ATP + GTP <=> AMP + Guanosine 3'-diphosphate 5'-triphosphate (R00429, EC 2.7.6.5). Catalysed by GTP diphosphokinase / guanosine-3',5'-bis(diphosphate) 3'-diphosphatase: E6C60_1299; GTP pyrophosphokinase: E6C60_2749, E6C60_3133.

Name of this pathway: Metabolic pathways - Paenibacillus algicola
KEGG pathway palo01100
